AGORA2 Salmonella enterica subsp enterica serovar Agona str 33 A 05: Propanoate metabolism
Organism: Salmonella enterica subsp enterica serovar Agona str 33 A 05
16 reactions and 35 genes.

1. S Propane 1 2 diol dehydratase, EC 4.2.1.28
   (S)-propane-1,2-diol -> H2O + Propanal  (cytosol)
   Genes: (WP_001256899.1 or SA33_RS19545) or (WP_001090597.1 or SA33_RS19535) or (WP_000405048.1 or SA33_RS19540)
   MetaNetX MNXR7633

2. 2-Hydroxybutyrate:NAD+ Oxidoreductase, EC 1.1.1.27
   2-Hydroxybutyrate + NAD+ <-> 2-Oxobutanoate + H+ + NADH  (cytosol)
   Genes: SA33_RS13550
   Rhea 36374; KEGG R01000; MetaNetX MNXR94796

3. 2-Oxobutanoate formate lyase, EC 2.3.1.54
   2-Oxobutanoate + CoA -> Formate + Propanoyl-CoA  (cytosol)
   Genes: (SA33_RS22965 or SA33_RS24800 or SA33_RS17325) or SA33_RS24800
   MetaNetX MNXR3938

4. 2-Methylcitrate Synthase, EC 2.3.3.5
   H2O + Oxaloacetate + Propanoyl-CoA -> 2-methylcitrate(3-) + CoA + H+  (cytosol)
   Genes: (WP_000132749.1 or SA33_RS17100) or SA33_RS13335
   Rhea 23783; KEGG R00931; MetaNetX MNXR101417

5. 2-methylcitrate dehydratase, EC 4.2.1.79
   2-methylcitrate(3-) -> (Z)-but-2-ene-1,2,3-tricarboxylate + H2O  (cytosol)
   Genes: WP_000107078.1 or SA33_RS17095
   MetaNetX MNXR33677

6. 2-methylisocitrate dehydratase, EC 4.2.1.99
   (Z)-but-2-ene-1,2,3-tricarboxylate + H2O -> (2S,3R)-3-hydroxybutane-1,2,3-tricarboxylate  (cytosol)

7. methylisocitrate lyase, EC 4.1.3.30
   (2S,3R)-3-hydroxybutane-1,2,3-tricarboxylate <-> Pyruvate + Succinate  (cytosol)
   Genes: SA33_RS17105
   MetaNetX MNXR3442

8. Malonyl CoA pyruvate carboxytransferase
   Malonyl-CoA + Pyruvate <-> Acetyl-CoA + Oxaloacetate  (cytosol)
   Genes: SA33_RS26170
   MetaNetX MNXR14578

9. S 2 Methyl 3 oxopropanoyl CoA pyruvate carboxyltransferase
   (S)-methylmalonyl-CoA(5-) + Pyruvate <-> Oxaloacetate + Propanoyl-CoA  (cytosol)
   Genes: SA33_RS26170
   MetaNetX MNXR84576

10. Phosphate acetyltransferase, EC 2.3.1.8
   phosphate + Propanoyl-CoA -> CoA + Propanoyl phosphate  (cytosol)
   Genes: WP_000086692.1 or SA33_RS20325
   MetaNetX MNXR4501

11. Propionate kinase, EC 2.7.2.1
   ADP + Propanoyl phosphate <-> ATP + Propionate  (cytosol)
   Genes: (SA33_RS24805 or SA33_RS20330 or WP_000095689.1) or (SA33_RS24805 or WP_001001854.1 or WP_000120647.1) or SA33_RS19460 or (WP_001001854.1 or SA33_RS24805 or WP_000120647.1)
   MetaNetX MNXR4375

12. Acetate Coenzyme A Ligase (ADP-Forming), EC 6.2.1.13
   ATP + CoA + Propionate -> ADP + phosphate + Propanoyl-CoA  (cytosol)
   Genes: (WP_000083877.1 or SA33_RS23545) and (SA33_RS17090 or WP_000010212.1)
   MetaNetX MNXR95221

13. Acetyl Coenzyme A Synthase (Propionate), EC 6.2.1.17
   ATP + CoA + Propionate -> AMP + Propanoyl-CoA + Diphosphate  (cytosol)
   Genes: SA33_RS17090 or WP_000010212.1
   MetaNetX MNXR95222

14. 3-Hydroxypropionate Dehydrogenase, EC 1.1.1.59
   3-hydroxypropionate + NAD+ <-> H+ + 3-oxopropanoate + NADH  (cytosol)
   Genes: SA33_RS15585
   MetaNetX MNXR161

15. 3-Oxopropanoate:NADP+ oxidoreductase (decarboxylating, CoA-acetylating)
   CoA + 3-oxopropanoate + NADP+ <-> H+ + Malonyl-CoA + NADPH  (cytosol)
   Genes: WP_000799940.1 or SA33_RS09950 or WP_001289141.1
   MetaNetX MNXR8994

16. Acetoacetyl Coenzyme A:Acetate Coa-Transferase, EC 6.2.1.16
   Acetoacetate + ATP + CoA -> Acetoacetyl-CoA + AMP + Diphosphate  (cytosol)
   Genes: (WP_001532413.1 or SA33_RS11965) and unknown gene
   Rhea 16120; KEGG R01357; MetaNetX MNXR95136